Cardiolipin Biosynthesis CL(i-12:0/a-13:0/i-24:0/i-17:0)[rac] (SMP0357465)

Organism: Homo sapiens
Category: Metabolite Pathway / Metabolic

Description:
Cardiolipin (CL) is an important component of the inner mitochondrial membrane where it constitutes about 20% of the total lipid composition. It is essential for the optimal function of numerous enzymes that are involved in mitochondrial energy metabolism (Wikipedia). Cardiolipin biosynthesis occurs mainly in the mitochondria, but there also exists an alternative synthesis route for CDP-diacylglycerol that takes place in the endoplasmic reticulum. This second route may supplement this pathway. All membrane-localized enzymes are coloured dark green in the image. First, dihydroxyacetone phosphate (or glycerone phosphate) from glycolysis is used by the cytosolic enzyme glycerol-3-phosphate dehydrogenase [NAD(+)] to synthesize sn-glycerol 3-phosphate. Second, the mitochondrial outer membrane enzyme glycerol-3-phosphate acyltransferase esterifies an acyl-group to the sn-1 position of sn-glycerol 3-phosphate to form 1-acyl-sn-glycerol 3-phosphate (lysophosphatidic acid or LPA). Third, the enzyme 1-acyl-sn-glycerol-3-phosphate acyltransferase converts LPA into phosphatidic acid (PA or 1,2-diacyl-sn-glycerol 3-phosphate) by esterifying an acyl-group to the sn-2 position of the glycerol backbone. PA is then transferred to the inner mitochondrial membrane to continue cardiolipin synthesis. Fourth, magnesium-dependent phosphatidate cytidylyltransferase catalyzes the conversion of PA into CDP-diacylglycerol. Fifth, CDP-diacylglycerol--glycerol-3-phosphate 3-phosphatidyltransferase synthesizes phosphatidylglycerophosphate (PGP). Sixth, phosphatidylglycerophosphatase and protein-tyrosine phosphatase dephosphorylates PGP to form phosphatidylglycerol (PG). Last, cardiolipin synthase catalyzes the synthesis of cardiolipin by transferring a phosphatidyl group from a second CDP-diacylglycerol to PG. It requires a divalent metal cation cofactor.

Reactions among these elements:
1. Dihydroxyacetone phosphate + NADH => Glycerol 3-phosphate + NAD; catalyst: Glycerol-3-phosphate dehydrogenase [NAD(+)], cytoplasmic (GPD1)
2. Isododecanoyl-CoA + Glycerol 3-phosphate => Coenzyme A + LysoPA(i-12:0/0:0); catalyst: Glycerol-3-phosphate acyltransferase (GPAM)
3. LysoPA(i-12:0/0:0) + Anteisotridecanoyl-CoA => PA(i-12:0/a-13:0) + Coenzyme A; catalyst: 1-Acyl-sn-glycerol-3-phosphate acyltransferase epsilon (AGPAT5)
4. Cytidine triphosphate + PA(i-12:0/a-13:0) => Pyrophosphate + CDP-DG(i-12:0/a-13:0); catalyst: Phosphatidate cytidylyltransferase 2 (CDS2)
5. CDP-DG(i-12:0/a-13:0) + Glycerol 3-phosphate => PGP(i-12:0/a-13:0) + Cytidine monophosphate; catalyst: CDP-diacylglycerol--glycerol-3-phosphate 3-phosphatidyltransferase, mitochondrial (PGS1)

Proteins:
Glycerol-3-phosphate dehydrogenase [NAD(+)], cytoplasmic (GPD1, P21695); 1-Acyl-sn-glycerol-3-phosphate acyltransferase epsilon (AGPAT5, Q9NUQ2); Phosphatidate cytidylyltransferase 2 (CDS2, O95674); CDP-diacylglycerol--glycerol-3-phosphate 3-phosphatidyltransferase, mitochondrial (PGS1, Q32NB8); Phosphatidylglycerophosphatase and protein-tyrosine phosphatase 1 (PTPMT1, Q8WUK0); Cardiolipin synthase (CRLS1, Q9UJA2); Glycerol-3-phosphate acyltransferase

Genes in the diagram:
GPAM

Metabolites:
Anteisotridecanoyl-CoA; CDP-DG(i-12:0/a-13:0); CDP-DG(i-24:0/i-17:0); Coenzyme A; Cytidine monophosphate; Cytidine triphosphate; Dihydroxyacetone phosphate; Glycerol 3-phosphate; Hydrogen Ion; Isododecanoyl-CoA; LysoPA(i-12:0/0:0); NAD; NADH; PA(i-12:0/a-13:0); PG(16:0/16:0); PGP(i-12:0/a-13:0); Phosphate; Pyrophosphate; Water

References:
PMID 16678169, PMID 21173190, PMID 22409430, PMID 18238778, PMID 16460752, PMID 24549054, PMID 7772607, PMID 14702039, PMID 17974005